Ubiquinone and other terpenoid-quinone biosynthesis in Bacteroides stercorirosoris
Subsystem of 871324.0 (lanl/friendlyNets), a genome-scale metabolic model of Bacteroides stercorirosoris. It holds 11 reactions and 5 genes.
The model file names no subsystems; reactions are grouped by the subsystem or pathway that their identifiers have in BiGG, VMH, KEGG or MetaCyc, so a group may be only a fragment of its pathway.

1. L-Tyrosine:2-oxoglutarate aminotransferase, EC 2.6.1.1, 2.6.1.5, 2.6.1.57
   2-Oxoglutarate + L-Tyrosine <=> L-Glutamate + p-hydroxyphenylpyruvate  (cytosol)
   Genes: WP_117988322.1 or WP_117988322.1 or WP_025835327.1 or WP_117988322.1 or WP_117987597.1 or WP_117988711.1

2. chorismate pyruvate-lyase (4-hydroxybenzoate-forming), EC 4.1.3.40
   Chorismate => 4-Hydroxybenzoate + Pyruvate  (cytosol)

3. all-trans-octaprenyl-diphosphate:4-hydroxybenzoate 3-octaprenyltransferase, EC 2.5.1.-, 2.5.1.39
   4-Hydroxybenzoate + Farnesylfarnesylgeraniol => 3-Octaprenyl-4-hydroxybenzoate + PPi + H+  (cytosol)

4. Chorismate hydroxymutase, EC 5.4.4.2, 5.4.99.6
   Chorismate => Isochorismate  (cytosol)

5. 2-succinyl-5-enolpyruvyl-6-hydroxy-3-cyclohexene-1-carboxylate synthase, EC 2.2.1.9
   2-Oxoglutarate + H+ + Isochorismate => 2-Succinyl-5-enolpyruvyl-6-hydroxy-3-cyclohexene-1-carboxylate + CO2  (cytosol)
   Genes: WP_117988424.1

6. 2-succinyl-6-hydroxy-2,4-cyclohexadiene-1-carboxylate synthase, EC 4.2.99.20
   2-Succinyl-5-enolpyruvyl-6-hydroxy-3-cyclohexene-1-carboxylate => SHCHC + Pyruvate  (cytosol)

7. (1R,6R)-6-hydroxy-2-succinylcyclohexa-2,4-diene-1-carboxylate hydrolyase (2-succinylbenzoate-forming), EC 4.2.1.113
   SHCHC => H2O + Succinylbenzoate  (cytosol)

8. O-Succinylbenzoate:CoA ligase (AMP-forming), EC 6.2.1.26
   Succinylbenzoate + ATP + CoA => PPi + AMP + H+ + Succinylbenzoyl-CoA  (cytosol)

9. rxn03396, EC 1.14.13.-
   2-Octaprenyl-6-methoxyphenol + NADPH + O2 => H2O + NADP + H+ + 2-Octaprenyl-6-methoxy-1,4-benzoquinone  (cytosol)

10. rxn03397_c0, EC 2.1.1.201
   2-Octaprenyl-6-methoxy-1,4-benzoquinone + S-Adenosyl-L-methionine => 2-Octaprenyl-3-methyl-6-methoxy-1,4-benzoquinone + S-Adenosyl-homocysteine + H+  (cytosol)

11. 2-Octaprenyl-3-methyl-6-methoxy-1,4-benzoquinone ,NADPH2:oxygen oxidoreductase, EC 1.14.13.-
   NADPH + O2 + H+ + 2-Octaprenyl-3-methyl-6-methoxy-1,4-benzoquinone => 2-Octaprenyl-3-methyl-5-hydroxy-6-methoxy-1,4-benzoquinone + H2O + NADP  (cytosol)